28129.57 (emmamglass/ProbioticsAndWomensHealth): Pentose phosphate pathway
Organism: Prevotella denticola
12 reactions and 15 genes.
The model file names no subsystems; reactions are grouped by the subsystem or pathway that their identifiers have in BiGG, VMH, KEGG or MetaCyc, so a group may be only a fragment of its pathway.
The model names genes by KEGG entries, such as mbj:KQ51_01759. These are probably homologs, not this organism's own genes.

reaction | equation | compartment | EC | gene rule | PMID
Ribokinase | D-Ribose + ATP ⇌ ribose-5-phosphate + ADP + H+ | cytosol | 2.7.1.15 | mbj:KQ51_01759 or pfus:ADJ77_04445 | -
5-phosphoribose pyrophosphorylase | ATP + ribose-5-phosphate ⇌ PRPP + AMP + H+ | cytosol | 2.7.6.1 | pdn:HMPREF9137_1230 or rpx:Rpdx1_4352 | -
5-phosphoribose isomerase | ribose-5-phosphate ⇌ D-Ribulose5-phosphate | cytosol | 5.3.1.6 | pcay:FRD00_24375 or pdn:HMPREF9137_1889 | -
Erythrose-4-Phosphate Epimerase | D-Ribulose5-phosphate ⇌ D-Xylulose5-phosphate | cytosol | 5.1.3.1 | pdn:HMPREF9137_1184 | -
Transketolase | D-Xylulose5-phosphate + alpha-D-Ribose 5-phosphate ⇌ Sedoheptulose7-phosphate + Glyceraldehyde3-phosphate | cytosol | 2.2.1.1 | pdn:HMPREF9137_1888 | -
2-Deoxy-D-Ribose-5-Phosphate Acetaldehyde-Lyase (D-Glyceraldehyde-3-Phosphate-Forming) | deoxyribose-5-phosphate ⇌ Acetaldehyde + Glyceraldehyde3-phosphate | cytosol | 4.1.2.4 | pdn:HMPREF9137_0580 | -
D-Fructose 6-phosphate:D-glyceraldehyde-3-phosphate glycolaldehyde transferase | D-Xylulose5-phosphate + D-Erythrose4-phosphate ⇌ Glyceraldehyde3-phosphate + 6-O-phosphonato-beta-D-fructofuranose | cytosol | 2.2.1.1 | pdn:HMPREF9137_1888 | -
Deoxyribokinase | deoxyribose-5-phosphate + ADP + H+ ⇌ Thyminose + ATP | cytosol | 2.7.1.15 | mbj:KQ51_01759 or pfus:ADJ77_04445 | -
ATP:(R)-glycerate 2-phosphotransferase | ATP + Glycerate ⇌ ADP + H+ + 2-Phospho-D-glycerate | cytosol | 2.7.1.-, 2.7.1.165, 2.7.1.31 | pdn:HMPREF9137_1197 or caer:CSV91_07250 | -
Phosphoglucomutase | Ribose 1-phosphate ⇌ alpha-D-Ribose 5-phosphate | cytosol | 5.4.2.2, 5.4.2.7 | pdn:HMPREF9137_2410 or salx:SALLE_v1c03860 | -
6-Phosphogluconolactonase | 6-phospho-D-glucono-1-5-lactone + H2O ⇌ 6-Phospho-D-gluconate + H+ | cytosol | 3.1.1.31 | pdn:HMPREF9137_0660 | -
D-Glucono-1,5-lactone lactonohydrolase | Gluconolactone + H2O ⇌ GLCN + H+ | cytosol | 3.1.1.17 | add:HUW48_06260 | -